One subsystem of AGORA2 Salmonella enterica subsp enterica serovar Typhimurium str STm2, a genome-scale metabolic model of Salmonella enterica subsp enterica serovar Typhimurium str STm2, version 2.01: 12 reactions and 17 genes.

1. D-Glutamate hydro-lyase (cyclizing)
   D-Glutamate <=> 5-Oxo-D-proline + H2O  (cytosol)
   Genes: WP_000200080.1 or B572_RS16470

2. glutamate racemase, EC 5.1.1.3
   D-Glutamate <=> L-glutamate  (cytosol)
   Genes: 1218144.3.4253.peg

3. L-Alanine Transaminase, EC 2.6.1.2
   2-Oxoglutarate + L-alanine <=> L-glutamate + Pyruvate  (cytosol)
   Genes: 1218144.3.2480.peg

4. ATP:L-glutamate 1-phosphotransferase
   ATP + L-glutamate + H+ <=> ADP + L-Glutamyl 1-phosphate  (cytosol)
   Genes: WP_000111274.1 or B572_RS07680

5. Glutamine Synthetase, EC 6.3.1.2
   ATP + L-glutamate + Ammonium => ADP + L-glutamine + H+ + phosphate  (cytosol)
   Genes: 1218144.3.4116_18.peg

6. glutaminase, EC 1.4.1.13, 1.4.7.1, 3.5.1.2, 3.5.1.38, 4.3.3.6, 6.3.4.2, 6.3.5.2, 6.3.5.4, 6.3.5.5
   L-glutamine + H2O => L-glutamate + Ammonium  (cytosol)
   Genes: 1218144.3.1572.peg

7. Glutamate Decarboxylase, EC 4.1.1.15
   L-glutamate + H+ => 4-Aminobutanoate + CO2  (cytosol)
   Genes: WP_001542850.1

8. 4-aminobutyrate transaminase, EC 2.6.1.19
   4-Aminobutanoate + 2-Oxoglutarate => L-glutamate + Succinic semialdehyde  (cytosol)
   Genes: B572_RS21665

9. L-Glutamate:NADP+ oxidoreductase (transaminating), EC 1.4.1.13
   2 L-glutamate + NADP+ <=> 2-Oxoglutarate + L-glutamine + H+ + NADPH  (cytosol)
   Genes: (B572_RS16525 or B572_RS23155 or B572_RS21390) and B572_RS21385

10. glutamate synthase (NADH2), EC 1.4.1.13
   2-Oxoglutarate + L-glutamine + H+ + NADH => 2 L-glutamate + NAD+  (cytosol)
   Genes: 1218144.3.3429_1.peg or 1218144.3.3430_2.peg

11. 1-pyrroline-5-carboxylate dehydrogenase, EC 1.5.1.12
   1-Pyrroline-5-carboxylate + 2 H2O + NAD+ => L-glutamate + H+ + NADH  (cytosol)
   Genes: B572_RS23375

12. 1-pyrroline-5-carboxylate dehydrogenase, EC 1.5.1.12
   L-Glutamate 5-semialdehyde + H2O + NAD+ => L-glutamate + 2 H+ + NADH  (cytosol)
   Genes: B572_RS23375

Genes: B572_RS21665, 1218144.3.2480.peg, WP_000111274.1, B572_RS07680, 1218144.3.4116_18.peg, WP_001542850.1, WP_000200080.1, B572_RS16470, 1218144.3.1572.peg, B572_RS16525, B572_RS23155, B572_RS21390, B572_RS21385, 1218144.3.4253.peg, 1218144.3.3429_1.peg, 1218144.3.3430_2.peg, B572_RS23375

Subsystem: Glutamate metabolism